One subsystem of EMBL GEMs Corynebacterium durum F0235, a genome-scale metabolic model of Corynebacterium durum F0235: 15 reactions and 10 genes.
The model file names no subsystems; reactions are grouped by the subsystem or pathway that their identifiers have in BiGG, VMH, KEGG or MetaCyc, so a group may be only a fragment of its pathway.

reaction | equation | compartment | EC | gene rule | PMID
Acetolactate synthase | H+ + 2 Pyruvate => (S)-2-Acetolactate + CO2 | cytosol | 2.2.1.6 | WP_006062103.1 and WP_051033889.1 | -
Dihydroxy-acid dehydratase (2,3-dihydroxy-3-methylbutanoate) | (R)-2,3-Dihydroxy-3-methylbutanoate => 3-Methyl-2-oxobutanoate + H2O | cytosol | 4.2.1.9 | WP_006062108.1 | -
2-isopropylmalate synthase | 3-Methyl-2-oxobutanoate + Acetyl-CoA + H2O => 3-Carboxy-3-hydroxy-4-methylpentanoate + CoA + H+ | cytosol | 2.3.3.13 | WP_040358211.1 | -
2-isopropylmalate hydratase | 2-Isopropylmaleate + H2O <=> 3-Carboxy-3-hydroxy-4-methylpentanoate | cytosol | 4.2.1.33 | WP_006062042.1 and WP_006062043.1 | -
Valine transaminase | 2-Oxoglutarate + L-Valine <=> 3-Methyl-2-oxobutanoate + L-Glutamate | cytosol | 2.6.1.6 | WP_040360415.1 | -
Isoleucine transaminase | 2-Oxoglutarate + L-Isoleucine <=> (S)-3-Methyl-2-oxopentanoate + L-Glutamate | cytosol | 2.6.1.42 | WP_040360415.1 | -
Leucine transaminase | 2-Oxoglutarate + L-Leucine <=> 4-Methyl-2-oxopentanoate + L-Glutamate | cytosol | 2.6.1.67 | WP_040360415.1 | -
L leucine dehydrogenase | H2O + L-Leucine + NAD+ <=> 4-Methyl-2-oxopentanoate + H+ + NADH + Ammonium | cytosol | 1.4.1.9 | - | -
3-isopropylmalate dehydrogenase | 3-Carboxy-2-hydroxy-4-methylpentanoate + NAD+ => 3-Carboxy-4-methyl-2-oxopentanoate + H+ + NADH | cytosol | 1.1.1.85 | WP_040358773.1 | -
2-Oxo-4-methyl-3-carboxypentanoate decarboxylation | 3-Carboxy-4-methyl-2-oxopentanoate + H+ => 4-Methyl-2-oxopentanoate + CO2 | cytosol | 1.1.1.85 | none (spontaneous) | -
3-isopropylmalate dehydratase | 3-Carboxy-2-hydroxy-4-methylpentanoate <=> 2-Isopropylmaleate + H2O | cytosol | 4.2.1.33 | WP_006062042.1 and WP_006062043.1 | -
L-threonine deaminase | L-Threonine => 2-Oxobutanoate + Ammonium | cytosol | 4.3.1.19 | ilvA | -
2-aceto-2-hydroxybutanoate synthase | 2-Oxobutanoate + H+ + Pyruvate => (S)-2-Aceto-2-hydroxybutanoate + CO2 | cytosol | 2.2.1.6 | - | -
Ketol-acid reductoisomerase (2-Acetolactate) | (S)-2-Aceto-2-hydroxybutanoate + H+ + NADPH <=> (R)-2,3-Dihydroxy-3-methylpentanoate + NADP+ | cytosol | 1.1.1.86 | ilvC | -
Dihydroxy-acid dehydratase (2,3-dihydroxy-3-methylpentanoate) | (R)-2,3-Dihydroxy-3-methylpentanoate => (S)-3-Methyl-2-oxopentanoate + H2O | cytosol | 4.2.1.9 | WP_006062108.1 | -

Subsystem: Valine, leucine, and isoleucine metabolism